One subsystem of Lactobacillus sp. HMSC056D05 (Tjmoutinho/Lactobacillus), a genome-scale metabolic model of Lactobacillus sp. HMSC056D05: 6 reactions and 1 gene.
The model file names no subsystems; reactions are grouped by the subsystem or pathway that their identifiers have in BiGG, VMH, KEGG or MetaCyc, so a group may be only a fragment of its pathway.

reaction | equation | compartment | EC | gene rule | PMID
hydroxycinnamoyl-CoA:anthocyanidin 3,5-diglucoside 5-O-glucoside-6'''-O-hydroxycinnamoyltransferase | 4-Coumaroyl-CoA + Pelargonin <-> CoA + Pelargonidin 3-O-beta-D-glucoside 5-O-(6-coumaroyl-beta-D-glucoside) | cytosol | 2.3.1.153 | 1739473_._3_._peg_._2411 | -
hydroxycinnamoyl-CoA:anthocyanidin 3,5-diglucoside 5-O-glucoside-6'''-O-hydroxycinnamoyltransferase | Caffeoyl-CoA + Cyanin <-> CoA + Cyanidin 3-glucoside 5-caffeoylglucoside | cytosol | 2.3.1.153 | 1739473_._3_._peg_._2411 | -
hydroxycinnamoyl-CoA:anthocyanidin 3,5-diglucoside 5-O-glucoside-6'''-O-hydroxycinnamoyltransferase | Caffeoyl-CoA + Delphin <-> CoA + Delphinidin 3-glucoside 5-caffoyl-glucoside | cytosol | 2.3.1.153 | 1739473_._3_._peg_._2411 | -
hydroxycinnamoyl-CoA:anthocyanidin 3,5-diglucoside 5-O-glucoside-6'''-O-hydroxycinnamoyltransferase | 4-Coumaroyl-CoA + Delphin <-> CoA + Delphinidin 3-O-beta-D-glucoside 5-O-(6-coumaroyl-beta-D-glucoside) | cytosol | 2.3.1.153 | 1739473_._3_._peg_._2411 | -
hydroxycinnamoyl-CoA:anthocyanidin 3,5-diglucoside 5-O-glucoside-6'''-O-hydroxycinnamoyltransferase | Caffeoyl-CoA + Pelargonin <-> CoA + Pelargonidin 3-glucoside 5-caffeoylglucoside | cytosol | 2.3.1.153 | 1739473_._3_._peg_._2411 | -
hydroxycinnamoyl-CoA:anthocyanidin 3,5-diglucoside 5-O-glucoside-6'''-O-hydroxycinnamoyltransferase | 4-Coumaroyl-CoA + Cyanin <-> CoA + Cyanidin 3-O-beta-D-glucoside 5-O-(6-coumaroyl-beta-D-glucoside) | cytosol | 2.3.1.153 | 1739473_._3_._peg_._2411 | -

Subsystem: Anthocyanin biosynthesis